Gut microbiome atlas model msp_0910: Nitrogen metabolism
Organism: Bifidobacterium catenulatum (metagenomic species pangenome msp_0910)
3 reactions.
The model file names no subsystems; reactions are grouped by the subsystem or pathway that their identifiers have in BiGG, VMH, KEGG or MetaCyc, so a group may be only a fragment of its pathway.

- H+ + H2CO3 ⇌ H2O + CO2 in the cytosol. Carbonic acid hydro-lyase (EC 4.2.1.1), no gene assigned.
- ADP + Carbamoylphosphate → ATP + H+ + Carbamate in the cytosol. ATP:carbamate phosphotransferase (EC 2.7.2.2), no gene assigned.
- O2 + FMNH2 + Ethylnitronate → H2O + FMN + Acetaldehyde + Nitrite in the cytosol. ethylnitronate:oxygen 2-oxidoreductase (nitrite-forming) (EC 1.13.12.16), no gene assigned.